One subsystem of Model Exported from COBRA Toolbox (emilpaulitz/PCM), a genome-scale metabolic model of an organism or community that the file does not name: 5 reactions and 3 genes.

1. D-glyceraldehyde-3-phosphate aldose-ketose-isomerase, EC 5.3.1.1
   Glyceraldehyde 3-phosphate ⇌ Dihydroxyacetone phosphate  (chloroplast)
   Genes: LOC103714060

2. 1D-myo-inositol 1-phosphate phosphohydrolase, EC 3.1.3.25
   H2O, water + Inositol 1-phosphate → Orthophosphate + 2 H+, proton + myo-Inositol  (chloroplast)
   Genes: LOC103715648 or lcl_NC_052400.1_prot_XP_038985630.1_92
   Note: Imported from aragem model, gpr from Uniprot

3. ATP:1D-myo-inositol 3-phosphotransferase;, EC 2.7.1.64
   Adenosine 5-triphosphate + H+, proton + myo-Inositol → Adenosine 5-diphosphate + 1D-myo-Inositol 3-phosphate  (chloroplast)
   Genes: unknown gene
   Note: Evidence and GPR from Uniprot or BRENDA

4. 1D-myo-inositol 3-phosphate phosphohydrolase, EC 3.1.3.25
   H2O, water + 1D-myo-Inositol 3-phosphate → Orthophosphate + 2 H+, proton + myo-Inositol  (chloroplast)
   Genes: LOC103715648 or lcl_NC_052400.1_prot_XP_038985630.1_92
   Note: Imported from aragem model, gpr from Uniprot

5. 1D-myo-inositol 4-phosphate phosphohydrolase, EC 3.1.3.25
   H2O, water + myo-Inositol 4-phosphate → Orthophosphate + 2 H+, proton + myo-Inositol  (chloroplast)
   Genes: LOC103715648 or lcl_NC_052400.1_prot_XP_038985630.1_92
   Note: Imported from aragem model, gpr from Uniprot

Subsystem: Inositol phosphate metabolism